Citrate cycle (TCA cycle) in Dechloromonas aromatica (strain RCB)
Subsystem of Path2Models BMID000000141399, a genome-scale metabolic model of Dechloromonas aromatica (strain RCB). It holds 25 reactions and 42 genes.
The model assigns no subsystems; reactions are grouped by the KEGG pathway of their KEGG reaction, so a group may be only a fragment of its pathway. Arrows are two-way because the pipeline did not curate directions.

- H(+) + oxalatosuccinate(3-) ⇌ CO(2) + 2-oxoglutarate in the intracellular. oxalosuccinate carboxy-lyase (2-oxoglutarate-forming) (EC 1.1.1.41, 1.1.1.42, 4.1.1.-), encoded by Daro_3119 or Daro_3120 or MetaCyc_GI5B_3193_MONOMER or MetaCyc_GI5B_3192_MONOMER.
- 2 H(+) + 2-oxoglutarate + Thiamine diphosphate ⇌ CO(2) + 3-Carboxy-1-hydroxypropyl-ThPP in the intracellular. R00621 (EC 1.2.4.2), encoded by Daro_2859 or Daro_0440 or Daro_2857 or Daro_2858.
- [Dihydrolipoyllysine-residue succinyltransferase] S-succinyldihydrolipoyllysine + Thiamine diphosphate ⇌ 3-Carboxy-1-hydroxypropyl-ThPP + Enzyme N6-(lipoyl)lysine in the intracellular. R03316 (EC 1.2.4.2), encoded by Daro_2859 or Daro_0440 or Daro_2857 or Daro_2858.
- H(+) + [Dihydrolipoyllysine-residue acetyltransferase] S-acetyldihydrolipoyllysine + Thiamine diphosphate ⇌ 2-Hydroxyethyl-ThPP + Enzyme N6-(lipoyl)lysine in the intracellular. R03270 (EC 1.2.4.1), encoded by Daro_0442 or Daro_3700 or Daro_3701 or Daro_0440 or Daro_0441 or Daro_2857.
- H(+) + H(+) + pyruvate + Thiamine diphosphate ⇌ CO(2) + 2-Hydroxyethyl-ThPP in the intracellular. pyruvate:thiamin diphosphate acetaldehydetransferase (decarboxylating) (EC 1.2.4.1, 2.2.1.6, 4.1.1.1), encoded by Daro_0442 or Daro_3700 or Daro_3701 or Daro_1619 or Daro_1620 or Daro_3074 or Daro_3075 or Daro_0440 or Daro_0441 or Daro_2857 or MetaCyc_GI5B_456_MONOMER.
- H(+) + oxaloacetate + GTP ⇌ CO(2) + GDP(2-) + phosphoenolpyruvate in the intracellular. GTP:oxaloacetate carboxy-lyase (adding GTP;phosphoenolpyruvate-forming) (EC 4.1.1.32), encoded by Daro_0665 or Daro_1759 or MetaCyc_GI5B_688_MONOMER.
- H(+) + CO(2) + phosphoenolpyruvate + IDP ⇌ ITP(3-) + oxaloacetate in the intracellular. ITP:oxaloacetate carboxy-lyase (adding ITP; phosphoenolpyruvate-forming) (EC 4.1.1.32, 4.1.1.49), encoded by Daro_0665 or Daro_1759.
- H(+) + phosphate + IDP + succinyl-CoA(5-) ⇌ CoA + succinate(2-) + ITP(3-) in the intracellular. Succinate:CoA ligase (IDP-forming) (EC 6.2.1.4), encoded by Daro_3363 or Daro_3364.
- ADP + phosphate + succinyl-CoA(5-) ⇌ CoA + succinate(2-) + ATP in the intracellular. Succinate:CoA ligase (ADP-forming) (EC 6.2.1.4, 6.2.1.5), encoded by Daro_3363 or Daro_3364.
- H(+) + CoA + succinate(2-) + GTP ⇌ GDP(2-) + phosphate + succinyl-CoA(5-) in the intracellular. Succinate:CoA ligase (GDP-forming) (EC 6.2.1.4), encoded by Daro_3363 or Daro_3364.
- dihydrolipoylprotein + succinyl-CoA(5-) ⇌ CoA + [Dihydrolipoyllysine-residue succinyltransferase] S-succinyldihydrolipoyllysine in the intracellular. succinyl-CoA:enzyme N6-(dihydrolipoyl)lysine S-succinyltransferase (EC 2.3.1.61), encoded by Daro_2858 or Daro_0440 or Daro_2857 or Daro_2859.
- 2 H(+) + CO(2) + 2 reduced ferredoxin + succinyl-CoA(5-) ⇌ CoA + 2 oxidized ferredoxin + 2-oxoglutarate in the intracellular. 2-oxoglutarate:ferredoxin oxidoreductase (decarboxylating) (EC 1.2.7.3), encoded by Daro_0440 or Daro_2857 or Daro_2858 or Daro_2859.
- NAD(+) + isocitrate(3-) ⇌ NADH(2-) + CO(2) + 2-oxoglutarate in the intracellular. Isocitrate:NAD+ oxidoreductase (decarboxylating) (EC 1.1.1.286, 1.1.1.41), encoded by Daro_3119 or Daro_3120.
- H(+) + CO(2) + reduced ferredoxin + acetyl-CoA(4-) ⇌ CoA + oxidized ferredoxin + pyruvate in the intracellular. pyruvate:ferredoxin 2-oxidoreductase (CoA-acetylating) (EC 1.2.7.-, 1.2.7.1), encoded by Daro_0440 or Daro_0441 or Daro_0442 or Daro_2096 or Daro_2857 or Daro_3700 or Daro_3701 or Daro_2840.
- CO(2) + ADP + phosphoenolpyruvate ⇌ ATP + oxaloacetate in the intracellular. ATP:oxaloacetate carboxy-lyase (transphosphorylating;phosphoenolpyruvate-forming) (EC 4.1.1.49), encoded by Daro_0665 or Daro_1759.
- H2O + acetyl-CoA(4-) + oxaloacetate ⇌ H(+) + CoA + citrate in the intracellular. acetyl-CoA:oxaloacetate C-acetyltransferase (thioester-hydrolysing) (EC 2.3.3.1, 2.3.3.3, 4.1.3.7), encoded by Daro_2860 or Daro_2868 or MetaCyc_GI5B_2931_MONOMER.
- H2O + cis-aconitate(3-) ⇌ citrate in the intracellular. citrate hydro-lyase (cis-aconitate-forming) (EC 4.2.1.3, 4.2.1.4), encoded by Daro_2882 or MetaCyc_GI5B_2953_MONOMER.
- CoA + citrate + ATP ⇌ acetyl-CoA(4-) + oxaloacetate + ADP + phosphate in the intracellular. acetyl-CoA:oxaloacetate C-acetyltransferase [(pro-S)-carboxymethyl-forming, ADP-phosphorylating] (EC 2.3.3.8, 4.1.3.6), encoded by Daro_2860 or Daro_2868.
- dihydrolipoylprotein + acetyl-CoA(4-) ⇌ CoA + [Dihydrolipoyllysine-residue acetyltransferase] S-acetyldihydrolipoyllysine in the intracellular. acetyl-CoA:enzyme N6-(dihydrolipoyl)lysine S-acetyltransferase (EC 2.3.1.12), encoded by Daro_0441 or Daro_0440 or Daro_0442 or Daro_2857 or Daro_3700 or Daro_3701.
- H(+) + NADH(2-) + oxaloacetate ⇌ NAD(+) + (S)-malate in the intracellular. (S)-malate:NAD+ oxidoreductase (EC 1.1.1.299, 1.1.1.37, 1.1.1.38), encoded by Daro_2867 or MetaCyc_GI5B_2938_MONOMER.
- H2O + fumarate(2-) ⇌ (S)-malate in the intracellular. (S)-malate hydro-lyase (fumarate-forming) (EC 4.2.1.2), encoded by Daro_1627 or Daro_2935 or MetaCyc_GI5B_1678_MONOMER or MetaCyc_GI5B_3006_MONOMER.
- H(+) + NADH(2-) + Enzyme N6-(lipoyl)lysine ⇌ dihydrolipoylprotein + NAD(+) in the intracellular. enzyme N6-(dihydrolipoyl)lysine:NAD+ oxidoreductase (EC 1.8.1.4), encoded by Daro_0440 or Daro_2857 or Daro_2858 or Daro_2859 or Daro_0441 or Daro_0442 or Daro_3700 or Daro_3701.
- succinate(2-) + Ubiquinone ⇌ Ubiquinol + fumarate(2-) in the intracellular. Succinate:ubiquinone oxidoreductase (EC 1.3.5.1), encoded by Daro_1776 or Daro_1777 or Daro_1778 or Daro_2862 or Daro_2863 or Daro_2864 or Daro_2865.
- H(+) + oxalatosuccinate(3-) + NADPH ⇌ NADP(+) + isocitrate(3-) in the intracellular. Isocitrate:NADP+ oxidoreductase (EC 1.1.1.42), encoded by Daro_3119 or Daro_3120.
- H2O + cis-aconitate(3-) ⇌ isocitrate(3-) in the intracellular. isocitrate hydro-lyase (cis-aconitate-forming) (EC 4.2.1.3), encoded by Daro_2882.

Genes: Daro_0442, Daro_3700, Daro_3701, Daro_1619, Daro_1620, Daro_3074, Daro_3075, Daro_0440, Daro_0441, Daro_2857, MetaCyc_GI5B_456_MONOMER, Daro_2858, Daro_2859, Daro_0665, Daro_1759, MetaCyc_GI5B_688_MONOMER, Daro_3363, Daro_3364, Daro_3119, Daro_3120, MetaCyc_GI5B_3193_MONOMER, MetaCyc_GI5B_3192_MONOMER, Daro_1627, Daro_2935, MetaCyc_GI5B_1678_MONOMER, MetaCyc_GI5B_3006_MONOMER, Daro_2882, MetaCyc_GI5B_2953_MONOMER, Daro_2860, Daro_2868, MetaCyc_GI5B_2931_MONOMER, Daro_2867, MetaCyc_GI5B_2938_MONOMER, Daro_2096, Daro_2840, Daro_1776, Daro_1777, Daro_1778, Daro_2862, Daro_2863, Daro_2864, Daro_2865